Lactobacillus casei (jmcamza/biotech-strains-gems): genome-scale metabolic model of Lacticaseibacillus casei
File Lactobacillus casei.xml in the GitHub repository jmcamza/biotech-strains-gems.

The model has 1318 reactions, 989 metabolites and 606 genes. Metabolites by compartment: cytosol 706, extracellular space 161, periplasm 122.
The model file names no subsystems; reactions are grouped by the subsystem or pathway that their identifiers have in BiGG, VMH, KEGG or MetaCyc, so a group may be only a fragment of its pathway.

Subsystems (reactions, genes):
- Exchange and demand reactions: 161, 0
- Cell Envelope Biosynthesis: 95, 32
- Transport: 94, 100
- Alternate Carbon Metabolism: 84, 85
- Transport, Inner Membrane: 73, 43
- Nucleotide Salvage Pathway: 71, 36
- Glycerophospholipid metabolism: 70, 9
- Cofactor and Prosthetic Group Biosynthesis: 70, 50
- Transport, Outer Membrane Porin: 49, 1
- Transport, extracellular: 39, 20
- Inorganic Ion Transport and Metabolism: 29, 14
- Purine and Pyrimidine Biosynthesis: 24, 23
- Methionine Metabolism: 22, 12
- Glycolysis / Gluconeogenesis: 21, 33
- Membrane Lipid Metabolism: 18, 6
- Valine, leucine, and isoleucine metabolism: 16, 3
- Lipids: 14, 3
- Amino acids and related molecules: 14, 11
- Aromatic Compound degradation: 14, 1
- Folate Metabolism: 14, 9
- Cysteine Metabolism: 13, 10
- Threonine and Lysine Metabolism: 13, 15
- Reactions with no subsystem: 13, 8
- Arginine and proline metabolism: 12, 10
- Tyrosine, Tryptophan, and Phenylalanine Metabolism: 12, 10
- Carbohydrates and related molecules: 11, 8
- Oxidative Phosphorylation: 11, 11
- Pentose phosphate pathway: 11, 15
- Pyruvate metabolism: 10, 12
- Histidine metabolism: 10, 12
- Cell wall: 8, 4
- Citric Acid Cycle: 7, 5
- Glycine and Serine Metabolism: 7, 6
- 4 hydroxyphenylacetate catabolism: 6, 1
- Galactose metabolism: 6, 6
- Starch and sucrose metabolism: 6, 6
- Sterol Biosynthesis: 6, 3
- Fatty acid synthesis: 6, 0
- Nucleotides and nucleic acids: 6, 4
- Transport, Outer Membrane: 5, 1
- Butanoate metabolism: 5, 3
- Alanine and Aspartate Metabolism: 5, 7
- Pyrimidine metabolism: 5, 3
- Central Metabolism: 5, 6
- Anaplerotic Reactions: 5, 6
- Lysine metabolism: 5, 0
- Murein Recycling: 4, 0
- Methylglyoxal Metabolism: 4, 6
- Valine, leucine and isoleucine degradation: 4, 0
- Fatty Acid Metabolism: 4, 0
- NAD Metabolism: 4, 2
- Nucleotide Metabolism: 3, 3
- TCA cycle: 3, 2
- ATP-driven transport: 3, 9
- Secondary transporters: 3, 2
- Membrane bioenergetics: 3, 4
- Purine metabolism: 3, 2
- Folate biosynthesis: 3, 3
- Pyrimidine catabolism: 3, 1
- Fatty acid activation: 3, 1
- Fructose and mannose metabolism: 3, 6
- Energy Metabolism: 3, 0
- Glyoxylate Metabolism: 3, 3
- Glycine, serine, alanine, and threonine metabolism: 3, 2
- Murein Biosynthesis: 3, 4
- Glycolysis: 2, 1
- Tyrosine metabolism: 2, 1
- Amino Acid Metabolism: 2, 1
- Glycerolipid metabolism: 2, 4
- Polyprenyl Metabolism: 2, 1
- Fatty Acid Degradation: 2, 1
- Phosphate and sulfur: 2, 1
- Glutamate metabolism: 2, 3
- Glucan Metabolism: 2, 1
- Glyoxylate and dicarboxylate metabolism: 2, 1
- Sulfur metabolism: 2, 0
- Biomass and maintenance functions: 2, 3
- Nitrogen metabolism: 2, 0
- Respiration: 2, 2
- Xylan Metabolism: 2, 1
- Aromatic Compounds Degradation, B Ketoadipate pathway: 1, 0
- Benzoate degradation: 1, 1
- Carbohydrate Metabolism: 1, 1
- Pyruvate Met: 1, 1
- Nucleotides: 1, 1
- Purine metabolism (De novo): 1, 2
- Alternate Carbon and Nitrogen source, Amines and Polyamines Metabolism: 1, 0
- Tetrahydrobiopterin: 1, 1
- Teichoic acid biosynthesis: 1, 0
- Glycine, serine and threonine metabolism: 1, 0
- One carbon pool by folate: 1, 0
- Glutathione metabolism: 1, 1
- Laminarine Metabolism: 1, 1
- 1 2 Propanediol Catabolism: 1, 1
- Inositol Metabolism: 1, 1
- Nicotinate and nicotinamide metabolism: 1, 2
- Homogentisate Pathway: 1, 0
- Vitamins and Cofactor Biosynthesis: 1, 1
- Pyridoxine Metabolism: 1, 0
- Raffinose Metabolism: 1, 1
- FUM transport: 1, 1
- Lipopolysaccharide biosynthesis: 1, 1
- Thiamine metabolism: 1, 1
- Tryptophan metabolism: 1, 2
- Aminosugar metabolism: 1, 1

Biomass reaction Biomass reaction: 0.000223 10-Formyltetrahydrofolate + 0.513689 L-Alanine + 0.000223 S-Adenosyl-L-methionine + 0.295792 L-Arginine + 0.241055 L-Asparagine + 0.241055 L-Aspartate + 54.1248 ATP + 0.005205 Calcium + 0.005205 Chloride + 0.000576 Coenzyme A + 0.0001 Co2+ + 0.133508 CTP + 0.000709 Cu2+ + 0.09158 L-Cysteine + 0.026166 DATP + 0.027017 DCTP + 0.027017 DGTP + 0.026166 DTTP + 0.000223 Flavin adenine dinucleotide oxidized + 0.006715 Fe2+ + 0.007808 Fe3+ + 0.26316 L-Glutamine + 0.26316 L-Glutamate + 0.612638 Glycine + 0.001 Glycerol teichoic acid n45 unlinked unsubstituted + 0.001 Glycerol teichoic acid n45 unlinked D ala substituted + 0.001 Glycerol teichoic acid n45 unlinked glucose substituted + 0.215096 GTP + 48.6015 H2O + 0.094738 L-Histidine + 0.290529 L-Isoleucine + 0.195193 Potassium + 0.450531 L-Leucine + 5e-05 Lipoteichoic acid n24 linked glucose substituted + 5e-05 Lipoteichoic acid n24 linked N acetyl D glucosamine + 5e-05 Lipoteichoic acid n24 linked D alanine substituted + 5e-05 Lipoteichoic acid n24 linked unsubstituted + 0.343161 L-Lysine + 0.153686 L-Methionine + 0.008675 Magnesium + 0.000223 5,10-Methylenetetrahydrofolate + 0.000691 Mn2+ + 0.0001 Menaquinol 8 + 0.001831 Nicotinamide adenine dinucleotide + 0.000447 Nicotinamide adenine dinucleotide phosphate + 0.01 Peptidoglycan subunit of Bacillus subtilis + 0.185265 L-Phenylalanine + 0.221055 L-Proline + 0.000223 Pyridoxal 5'-phosphate + 0.000223 Riboflavin + 0.215792 L-Serine + 0.004338 Sulfate + 0.000223 5,6,7,8-Tetrahydrofolate + 0.000223 Thiamine diphosphate + 0.253687 L-Threonine + 0.056843 L-Tryptophan + 0.137896 L-Tyrosine + 0.144104 UTP + 0.423162 L-Valine + 0.000341 Zinc => 53.95 ADP + 53.95 H+ + 53.9457 Phosphate + 0.773903 Diphosphate